Transport, ABC system in an organism or community that the file does not name
Subsystem of SRR9219911.asm1 (Gibbons-Lab/2021_microbiome_course_data), a genome-scale metabolic model of an organism or community that the file does not name. It holds 4 reactions and 8 genes.
The model file names no subsystems; reactions are grouped by the subsystem or pathway that their identifiers have in BiGG, VMH, KEGG or MetaCyc, so a group may be only a fragment of its pathway.

reaction | equation | compartment | EC | gene rule | PMID
Trans 4 Hydroxy D proline transport via ABC system | Trans 4 Hydroxy L proline [periplasm] + ATP [cytosol] + H2O [cytosol] -> Trans 4 Hydroxy L proline [cytosol] + ADP [cytosol] + H+ [cytosol] + Phosphate [cytosol] | several | - | k141_1_59 | -
D amino valeric acid transport via ABC system  periplasm | 5-Aminopentanoate [periplasm] + ATP [cytosol] + H2O [cytosol] -> 5-Aminopentanoate [cytosol] + ADP [cytosol] + H+ [cytosol] + Phosphate [cytosol] | several | - | k141_14_68 and k141_16_209 | -
D Ornithine transport via ABC system  periplasm | ATP [cytosol] + H2O [cytosol] + D-Ornithine [periplasm] -> ADP [cytosol] + H+ [cytosol] + D-Ornithine [cytosol] + Phosphate [cytosol] | several | - | k141_0_46 and k141_0_7 and k141_28_49 and k141_3_3 | -
Phenylacetaldehyde transport via ABC system  periplasm | ATP [cytosol] + H2O [cytosol] + Phenylacetaldehyde [periplasm] -> ADP [cytosol] + H+ [cytosol] + Phenylacetaldehyde [cytosol] + Phosphate [cytosol] | several | - | k141_35_391 | -